One subsystem of Generated from BioCyc Pathway/Genome Database (SystemsBioinformatics/pub-data), a genome-scale metabolic model of an organism or community that the file does not name: 7 reactions and 5 genes.

1. 2-oxoisovalerate dehydrogenase, EC 1.2.4.4
   4-methyl-2-oxopentanoate + an [apo BCAA dehydrogenase E2 protein] N6-lipoyl-L-lysine + H+ -> a [apo BCAA dehydrogenase E2 protein] N6-S-[3-methylbutanoyl]dihydrolipoyl-L-lysine + CO2  (CCO-CYTOSOL)
   Note: BIOCYC: KETOISOCAPROATE-RXN

2. 2KETO-4METHYL-PENTANOATE-DEHYDROG-RXN, EC 1.2.1.25
   NAD+ + CoA + 4-methyl-2-oxopentanoate -> NADH + isovaleryl-CoA + CO2  (CCO-CYTOSOL)
   Note: BIOCYC: 2KETO-4METHYL-PENTANOATE-DEHYDROG-RXN

3. ISOVALERYLCOA-DHLIPOAMIDE-RXN, EC 2.3.1.168
   isovaleryl-CoA + an [apo BCAA dehydrogenase E2 protein] N6-dihydrolipoyl-L-lysine -> CoA + a [apo BCAA dehydrogenase E2 protein] N6-S-[3-methylbutanoyl]dihydrolipoyl-L-lysine  (CCO-CYTOSOL)
   Note: BIOCYC: ISOVALERYLCOA-DHLIPOAMIDE-RXN

4. 3-methylbutanoyl-CoA:(acceptor) oxidoreductase, EC 1.3.8.4
   an oxidized electron-transfer flavoprotein + isovaleryl-CoA + H+ -> 3-methylcrotonyl-CoA + a reduced electron-transfer flavoprotein  (CCO-CYTOSOL)
   Note: BIOCYC: RXN0-2301

5. 3-Methylcrotonoyl-CoA:carbon-dioxide ligase (ADP-forming), EC 6.4.1.4
   hydrogencarbonate + ATP + 3-methylcrotonyl-CoA -> ADP + phosphate + 3-methylglutaconyl-CoA + H+  (CCO-CYTOSOL)
   Genes: (BP0448) or (BP0449)
   Note: BIOCYC: METHYLCROTONYL-COA-CARBOXYLASE-RXN

6. (S)-3-Hydroxy-3-methylglutaryl-CoA hydro-lyase, EC 4.2.1.18
   3-methylglutaconyl-CoA + H2O -> (S)-3-hydroxy-3-methylglutaryl-CoA  (CCO-CYTOSOL)
   Note: BIOCYC: METHYLGLUTACONYL-COA-HYDRATASE-RXN

7. (S)-3-Hydroxy-3-methylglutaryl-CoA acetoacetate-lyase, EC 4.1.3.4
   (S)-3-hydroxy-3-methylglutaryl-CoA -> acetoacetate + acetyl-CoA  (CCO-CYTOSOL)
   Genes: (BP3847) or (BP0556) or (BP3695)
   Note: BIOCYC: HYDROXYMETHYLGLUTARYL-COA-LYASE-RXN

Subsystem: L-leucine degradation I